GeneralModel (HelikarLab/COMO): CoA catabolism
Organism: Homo sapiens
4 reactions and 7 genes.

- CoA + H2O → Dephospho Coenzyme A + Orthophosphate in the extracellular. Lysosomal Acid Phosphorylase (CoA), no gene assigned.
- CoA + H2O → Dephospho Coenzyme A + Orthophosphate in the lysosome. Lysosomal acid phosphorylase (CoA) (EC 3.1.3.2), encoded by ACP2 or ACP3 or ACP6 or ACP5. IT. human enzymes overexpressed on E.coli, Pig Liver
- H2O + Pantetheine 4-Phosphate → Orthophosphate + Pantetheine in the cytoplasm. Phosphatase (pan4p) (EC 3.1.3.-), no gene assigned. IT. human enzymes overexpressed on E.coli
- H2O + Pantetheine → Cysteamine + (R)-Pantothenate in the cytoplasm. Hydrolase Class   RXN R02973 (EC 3.5.1.92), encoded by (VNN1) and (VNN2) and (VNN3P). EC 3.5.1- KEGG RXN R02973 RM